C5-Branched dibasic acid metabolism in Taylorella equigenitalis (strain MCE9)
Subsystem of Path2Models BMID000000142020, a genome-scale metabolic model of Taylorella equigenitalis (strain MCE9). It holds 5 reactions and 9 genes.
The model assigns no subsystems; reactions are grouped by the KEGG pathway of their KEGG reaction, so a group may be only a fragment of its pathway. Arrows are two-way because the pipeline did not curate directions.

reaction | equation | compartment | EC | gene rule | PMID
R03898 | H2O + citraconate(2-) <=> D-erythro-3-methylmalate(2-) | intracellular | 4.2.1.35 | TEQUI_1483 or TEQUI_1484 | -
(2R,3S)-3-methylmalate:NAD+ oxidoreductase | NADH(2-) + CO(2) + 2-oxobutanoate <=> D-erythro-3-methylmalate(2-) + NAD(+) | intracellular | 1.1.1.85, 1.1.1.n5 | TEQUI_1482 | -
(R)-2-Methylmalate hydro-lyase | H2O + citraconate(2-) <=> D-citramalate(2-) | intracellular | 4.2.1.35 | TEQUI_1483 or TEQUI_1484 | -
pyruvate:pyruvate acetaldehydetransferase (decarboxylating) | H(+) + 2 pyruvate <=> CO(2) + 2-acetyllactate | intracellular | 2.2.1.6, 4.1.3.18 | TEQUI_0194 or TEQUI_0195 or MetaCyc_GHXS_194_MONOMER or MetaCyc_GHXS_195_MONOMER | -
Itaconate:CoA ligase (ADP-forming) | CoA + itaconate(2-) + ATP <=> itaconyl-CoA(5-) + ADP + phosphate | intracellular | 6.2.1.5 | TEQUI_1545 or TEQUI_1546 | -

Genes: TEQUI_1483, TEQUI_1484, TEQUI_1482, TEQUI_0194, TEQUI_0195, MetaCyc_GHXS_194_MONOMER, MetaCyc_GHXS_195_MONOMER, TEQUI_1545, TEQUI_1546